Streptomycin biosynthesis in Pseudomonas syringae
Subsystem of Pseudomonas_syringae_pv__syringae_B728a_SEED_model (roschlec/phdproject), a genome-scale metabolic model of Pseudomonas syringae. It holds 7 reactions and 13 genes.
The model file names no subsystems; reactions are grouped by the subsystem or pathway that their identifiers have in BiGG, VMH, KEGG or MetaCyc, so a group may be only a fragment of its pathway.

1. dTTP:alpha-D-glucose-1-phosphate thymidylyltransferase (rxn01675_c0), EC 2.7.7.24
   Glucose-1-phosphate + TTP <=> PPi + dTDPglucose  (cytosol_0)
   Genes: fig|205918.64.peg.620 or fig|205918.64.peg.934

2. dTDPglucose 4,6-hydro-lyase (rxn01997_c0), EC 4.2.1.46
   dTDPglucose => H2O + dTDP-4-oxo-6-deoxy-D-glucose  (cytosol_0)
   Genes: fig|205918.64.peg.936 or fig|205918.64.peg.5028

3. dTDP-4-dehydro-6-deoxy-D-glucose 3,5-epimerase (rxn02000_c0), EC 5.1.3.13
   dTDP-4-oxo-6-deoxy-D-glucose <=> dTDP-4-oxo-L-rhamnose  (cytosol_0)
   Genes: fig|205918.64.peg.5029

4. dTDP-6-deoxy-L-mannose:NADP+ 4-oxidoreductase (rxn02003_c0), EC 1.1.1.133
   NADP + dTDP-rhamnose <=> NADPH + H+ + dTDP-4-oxo-L-rhamnose  (cytosol_0)
   Genes: (fig|205918.64.peg.4572 or fig|205918.64.peg.935) or (fig|205918.64.peg.4572 or fig|205918.64.peg.935)

5. 1D myo Inositol 3 phosphate phosphohydrolase (rxn00883_c0), EC 3.1.3.25
   H2O + Inositol 3-phosphate => Phosphate + L-Inositol  (cytosol_0)
   Genes: fig|205918.64.peg.4604 or fig|205918.64.peg.1245

6. myo-Inositol:NAD+ 2-oxidoreductase (rxn00879_c0), EC 1.1.1.18
   NAD + L-Inositol <=> NADH + H+ + 2-Inosose  (cytosol_0)
   Genes: fig|205918.64.peg.3323 or fig|205918.64.peg.2485 or fig|205918.64.peg.3321

7. ATP:D-glucose 6-phosphotransferase (rxn00216_c0), EC 2.7.1.1, 2.7.1.2
   ATP + D-Glucose <=> ADP + H+ + D-glucose-6-phosphate  (cytosol_0)
   Genes: fig|205918.64.peg.1121